Cardiolipin Biosynthesis CL(8:0/i-17:0/i-17:0/a-25:0) (SMP0451231)

Organism: Homo sapiens
Category: Metabolite Pathway / Metabolic

Reactions among these elements:
1. Dihydroxyacetone phosphate + NADH => Glycerol 3-phosphate + NAD; catalysed by Glycerol-3-phosphate dehydrogenase [NAD(+)], cytoplasmic (GPD1)
2. Octanoyl-CoA + Glycerol 3-phosphate => Coenzyme A + LysoPA(8:0/0:0); catalysed by Glycerol-3-phosphate acyltransferase (GPAM)
3. LysoPA(8:0/0:0) + Isoheptadecanoyl-CoA => Coenzyme A + PA(8:0/i-17:0); catalysed by 1-Acyl-sn-glycerol-3-phosphate acyltransferase epsilon

Proteins:
Glycerol-3-phosphate dehydrogenase [NAD(+)], cytoplasmic (GPD1, P21695); 1-Acyl-sn-glycerol-3-phosphate acyltransferase epsilon (AGPAT5, Q9NUQ2); Phosphatidate cytidylyltransferase 2 (CDS2, O95674); CDP-diacylglycerol--glycerol-3-phosphate 3-phosphatidyltransferase, mitochondrial (PGS1, Q32NB8); Phosphatidylglycerophosphatase and protein-tyrosine phosphatase 1 (PTPMT1, Q8WUK0); Cardiolipin synthase (CRLS1, Q9UJA2); Glycerol-3-phosphate acyltransferase

Genes in the diagram:
GPAM

Metabolites:
CDP-DG(i-17:0/a-25:0); Coenzyme A; Cytidine monophosphate; Cytidine triphosphate; Dihydroxyacetone phosphate; Glycerol 3-phosphate; Hydrogen Ion; Isoheptadecanoyl-CoA; LysoPA(8:0/0:0); NAD; NADH; Octanoyl-CoA; PA(8:0/i-17:0); PG(16:0/16:0); Phosphate; Pyrophosphate; Water

Description:
Cardiolipin (CL) is an important component of the inner mitochondrial membrane where it constitutes about 20% of the total lipid composition. It is essential for the optimal function of numerous enzymes that are involved in mitochondrial energy metabolism (Wikipedia). Cardiolipin biosynthesis occurs mainly in the mitochondria, but there also exists an alternative synthesis route for CDP-diacylglycerol that takes place in the endoplasmic reticulum. This second route may supplement this pathway. All membrane-localized enzymes are coloured dark green in the image. First, dihydroxyacetone phosphate (or glycerone phosphate) from glycolysis is used by the cytosolic enzyme glycerol-3-phosphate dehydrogenase [NAD(+)] to synthesize sn-glycerol 3-phosphate. Second, the mitochondrial outer membrane enzyme glycerol-3-phosphate acyltransferase esterifies an acyl-group to the sn-1 position of sn-glycerol 3-phosphate to form 1-acyl-sn-glycerol 3-phosphate (lysophosphatidic acid or LPA). Third, the enzyme 1-acyl-sn-glycerol-3-phosphate acyltransferase converts LPA into phosphatidic acid (PA or 1,2-diacyl-sn-glycerol 3-phosphate) by esterifying an acyl-group to the sn-2 position of the glycerol backbone. PA is then transferred to the inner mitochondrial membrane to continue cardiolipin synthesis. Fourth, magnesium-dependent phosphatidate cytidylyltransferase catalyzes the conversion of PA into CDP-diacylglycerol. Fifth, CDP-diacylglycerol--glycerol-3-phosphate 3-phosphatidyltransferase synthesizes phosphatidylglycerophosphate (PGP). Sixth, phosphatidylglycerophosphatase and protein-tyrosine phosphatase dephosphorylates PGP to form phosphatidylglycerol (PG). Last, cardiolipin synthase catalyzes the synthesis of cardiolipin by transferring a phosphatidyl group from a second CDP-diacylglycerol to PG. It requires a divalent metal cation cofactor.

References:
PMID 16678169, PMID 21173190, PMID 22409430, PMID 16460752, PMID 24549054, PMID 7772607, PMID 14702039, PMID 17974005